One subsystem of GCF_964252455.1 (pascalaldo/bigg_models_data), a genome-scale metabolic model of an organism or community that the file does not name: 7 reactions and 17 genes.
The model file names no subsystems; reactions are grouped by the subsystem or pathway that their identifiers have in BiGG, VMH, KEGG or MetaCyc, so a group may be only a fragment of its pathway.

1. ATP synthase (four protons for one ATP) (periplasm), EC 3.6.3.14
   ADP [cytosol] + 4 H+ [periplasm] + Phosphate [cytosol] <=> ATP [cytosol] + H2O [cytosol] + 3 H+ [cytosol]
   Genes: CLOINNGCF_964252455_10980 or (CLOINNGCF_964252455_10980 and CLOINNGCF_964252455_10985)

2. Calcium transport via ABC system, EC 3.6.3.8
   ATP [cytosol] + Calcium [extracellular space] + H2O [cytosol] => ADP [cytosol] + Calcium [cytosol] + H+ [cytosol] + Phosphate [cytosol]
   Genes: CLOINNGCF_964252455_02705 or CLOINNGCF_964252455_11650

3. Nitrite Reductase (NADH), EC 1.7.1.15, 1.7.1.4
   5 H+ + 3 NADH + Nitrite => 2 H2O + 3 NAD+ + Ammonium  (cytosol)
   Genes: CLOINNGCF_964252455_00530 or CLOINNGCF_964252455_01620

4. Quinol monooxygenase (Ubiquinol-8)
   2 O2 + Ubiquinol-8 => 2 H+ + 2 Superoxide anion + Ubiquinone-8  (cytosol)

5. Thioredoxin reductase (NADPH), EC 1.6.4.5, 1.8.1.9
   H+ + NADPH + Oxidized thioredoxin => NADP+ + Reduced thioredoxin  (cytosol)
   Genes: CLOINNGCF_964252455_01120 or CLOINNGCF_964252455_07495 or CLOINNGCF_964252455_07500 or CLOINNGCF_964252455_08365 or CLOINNGCF_964252455_08370 or CLOINNGCF_964252455_11790 or CLOINNGCF_964252455_13205 or CLOINNGCF_964252455_14790 or CLOINNGCF_964252455_16845

6. Cytochrome oxidase bd (menaquinol-8: 2 protons) (periplasm)
   2 H+ [cytosol] + Menaquinol 8 [cytosol] + 0.5 O2 [cytosol] => H2O [cytosol] + 2 H+ [periplasm] + Menaquinone 8 [cytosol]
   Genes: CLOINNGCF_964252455_11225

7. NADPH Quinone Reductase (Menaquinone-8)
   H+ + Menaquinone 8 + NADPH => Menaquinol 8 + NADP+  (cytosol)
   Genes: CLOINNGCF_964252455_05710

Genes: CLOINNGCF_964252455_10980, CLOINNGCF_964252455_10985, CLOINNGCF_964252455_02705, CLOINNGCF_964252455_11650, CLOINNGCF_964252455_11225, CLOINNGCF_964252455_05710, CLOINNGCF_964252455_00530, CLOINNGCF_964252455_01620, CLOINNGCF_964252455_01120, CLOINNGCF_964252455_07495, CLOINNGCF_964252455_07500, CLOINNGCF_964252455_08365, CLOINNGCF_964252455_08370, CLOINNGCF_964252455_11790, CLOINNGCF_964252455_13205, CLOINNGCF_964252455_14790, CLOINNGCF_964252455_16845

Subsystem: Oxidative Phosphorylation